AGORA2 Streptococcus agalactiae MRI Z1 200: Tetrahydrobiopterin metabolism
Organism: Streptococcus agalactiae MRI Z1 200
4 reactions and 4 genes.

reaction | equation | compartment | EC | gene rule | PMID
GTPCI: GTP Cyclohydrolase I | GTP + H2O → 7,8-dihydroneopterin 3-triphosphate(4-) + Formate + H+ | cytosol | 3.5.4.16 | 1154837.3.369_1.peg | -
THBPT4ACAMDASE: Tetrahydrobiopterin-4A-Carbinolamine Dehydratase | 4a-hydroxytetrahydrobiopterin → 6,7-dihydrobiopterin + H2O | cytosol | - | WP_000403403.1 | -
DHPR: 6, 7-Dihydropteridine Reductase | 6,7-dihydrobiopterin + H+ + NADH → NAD+ + 5,6,7,8-tetrahydrobiopterin | cytosol | 1.5.1.34 | SAG0113_RS0100105 or SAG0113_RS0109785 | -
r0398: NADPH:6, 7-Dihydropteridine Oxidoreductase Ec:1.5.1.34 | 6,7-dihydrobiopterin + H+ + NADPH → NADP+ + 5,6,7,8-tetrahydrobiopterin | cytosol | - | SAG0113_RS0100105 or SAG0113_RS0109785 | -

Genes: SAG0113_RS0100105, SAG0113_RS0109785, 1154837.3.369_1.peg, WP_000403403.1